One subsystem of Model Exported from COBRA Toolbox (emilpaulitz/PCM), a genome-scale metabolic model of Arabidopsis thaliana: 9 reactions and 22 genes.

- Glyceraldehyde 3-phosphate <=> Dihydroxyacetone phosphate in the chloroplast. D-glyceraldehyde-3-phosphate aldose-ketose-isomerase (EC 5.3.1.1), encoded by LOC116248995 or LOC116260489.
- Adenosine 5-triphosphate + H+, proton + D-Fructose => Adenosine 5-diphosphate + D-Fructose 6-phosphate in the chloroplast. ATP:D-fructose 6-phosphotransferase (EC 2.7.1.1, 2.7.1.4), encoded by AT1G66430.
- Adenosine 5-triphosphate + H+, proton + D-Fructose 6-phosphate => Adenosine 5-diphosphate + Fructose 1,6-bisphosphate in the chloroplast. ATP:D-fructose-6-phosphate 1-phosphotransferase (EC 2.7.1.11), encoded by LOC116265760.
- 2 H+, proton + D-Mannose 6-phosphate <=> D-Fructose 6-phosphate in the chloroplast. D-mannose-6-phosphate aldose-ketose-isomerase (EC 5.3.1.8), encoded by Potri.004G099100 or Potri.017G115500. Evidence and GPR from Uniprot or BRENDA
- 2 H+, proton + D-Mannose 6-phosphate <=> D-Mannose 1-phosphate in the chloroplast. D-mannose 6-phosphate 1,6-phosphomutase (EC 5.4.2.8), encoded by GRMZM2G067908_T02.CDS or GRMZM2G069676_T02.CDS or GRMZM2G067908_T01.CDS or GRMZM2G069676_T03.CDS or GRMZM2G069676_T01.CDS. Evidence and GPR from Uniprot or BRENDA
- Guanosine triphosphate + H+, proton + D-Mannose 1-phosphate => Diphosphate, Pyrophosphate + GDP-mannose in the chloroplast. GTP:alpha-D-mannose-1-phosphate guanylyltransferase (EC 2.7.7.13), no gene assigned. Imported from aragem model, gpr from Uniprot
- GDP-mannose => H2O, water + GDP-4-dehydro-6-deoxy-D-mannose in the chloroplast. GDP-alpha-D-mannose 4,6-hydro-lyase (GDP-4-dehydro-alpha-D-rhamnose-forming); (EC 4.2.1.47), encoded by Potri.005G116200 or Potri.007G013900 or GMD1. Evidence and GPR from Uniprot or BRENDA
- NADPH + H+, proton + GDP-4-dehydro-6-deoxy-D-mannose => NADP+ + GDP-L-fucose in the chloroplast. GDP-L-fucose:NADP+ 4-oxidoreductase (3,5-epimerizing) (EC 1.1.1.271), encoded by A0A7G2DUG9. Imported from aragem model, gpr from Uniprot
- Guanosine diphosphate + H+, proton + D-Mannose 1-phosphate => Orthophosphate + GDP-mannose in the chloroplast. GDP:D-mannose-1-phosphate guanylyltransferase (EC 2.7.7.22), encoded by Potri.008G060100 or Potri.010G198800 or Potri.008G006700 or Potri.006G090300 or Potri.001G355600 or Potri.011G087200 or Potri.017G126100. Evidence and GPR from Uniprot or BRENDA

Subsystem: Fructose and mannose metabolism